Amino acids and related molecules in an organism or community that the file does not name
Subsystem of fuc101 (y1zh2/the-GEM-of-Kosakonia), a genome-scale metabolic model of an organism or community that the file does not name. It holds 9 reactions and 3 genes.
The model file names no subsystems; reactions are grouped by the subsystem or pathway that their identifiers have in BiGG, VMH, KEGG or MetaCyc, so a group may be only a fragment of its pathway.

- Acetyl-CoA + H2O + 2,3,4,5-Tetrahydrodipicolinate <-> N Acetyl L 2 amino 6 oxopimelate + Coenzyme A in the cytosol. Tetrahydrodipicolinate acetyltransferase (EC 2.3.1.-, 2.3.1.89), no gene assigned.
- N Acetyl L 2 amino 6 oxopimelate + L-Glutamate -> N6 Acetyl LL 2 6 diaminopimelate + 2-Oxoglutarate in the cytosol. Acetyl L L diaminopimelate aminotransferase, no gene assigned.
- N6 Acetyl LL 2 6 diaminopimelate + H2O <-> LL-2,6-Diaminoheptanedioate + Acetate in the cytosol. N6 acetyl LL 2 6 diaminoheptanedioate amidohydrolase, encoded by orf02320.
- H2O + S 3 Hydroxyisobutyryl CoA C25H38N7O18P3S -> 3-Hydroxy-2-methylpropanoate + Coenzyme A + 2 H+ in the cytosol. 3 hydroxyisobutyryl CoA hydrolase (EC 3.1.2.4), no gene assigned.
- 4-Imidazolone-5-propanoate + H2O -> N-Formimidoyl-L-glutamate in the cytosol. Imidazolonepropionase (EC 3.5.2.7), encoded by orf02728.
- L methionine R oxide + Reduced thioredoxin -> H2O + L-Methionine + Oxidized thioredoxin in the cytosol. L methionine R oxide reductase  trdrd, no gene assigned.
- L Methionine S oxide + Reduced thioredoxin -> H2O + L-Methionine + Oxidized thioredoxin in the cytosol. L methionine S oxide reductase  trdrd (EC 1.8.4.13, 1.8.4.14), no gene assigned.
- Carbamoyl phosphate + L Ornithine <-> L-Citrulline + H+ + Phosphate in the cytosol. Ornithine carbamoyltransferase (EC 2.1.3.3), encoded by orf01329.
- L-Cysteate + H+ -> CO2 + Taurine in the cytosol. Sulfinoalanine decarboxylase (EC 4.1.1.15, 4.1.1.29), no gene assigned.

Genes: orf02320, orf02728, orf01329